One subsystem of LPL_RA2 (Devlin-Moyer/macaw), a genome-scale metabolic model of Lactiplantibacillus plantarum WCFS1: 9 reactions and 13 genes.

- ATP + Biotin <-> Diphosphate + Biotinyl-5'-AMP in the system. biotin:CoA ligase (AMP-forming); (EC 6.2.1.11, 6.3.4.9, 6.3.4.10, 6.3.4.11), encoded by lp_0854 or lp_0337.
- Malonyl-[acyl-carrier protein] + Malonyl-[acp] methyl ester <-> CO2 + Acyl-carrier protein + 3-Ketoglutaryl-[acp] methyl ester in the system. malonyl-[acyl-carrier protein]-methyl-ester:malonyl-[acyl-carrier protein]  C-acyltransferase (EC 2.3.1.41, 2.3.1.179), encoded by lp_1675.
- Malonyl-[acyl-carrier protein] + Glutaryl-[acp] methyl ester <-> CO2 + Acyl-carrier protein + 3-Ketopimeloyl-[acp] methyl ester in the system. glutaryl-[acp]-methyl-ester:malonyl-[acyl-carrier protein] C-acyltransferase (decarboxylating) (EC 2.3.1.41, 2.3.1.179), encoded by lp_1675.
- NADPH + H+ + 3-Ketopimeloyl-[acp] methyl ester <-> NADP+ + 3-Hydroxypimeloyl-[acp] methyl ester in the system. 3-hydroxypimeloyl-[acp]-methyl-ester:NADP+ oxidoreductase (EC 1.1.1.100), encoded by lp_1674 or lp_3033 or lp_3045 or lp_3500 or lp_2764 or lp_3110 or lp_3026 or lp_0159.
- 3-Hydroxypimeloyl-[acp] methyl ester -> H2O + Enoylpimeloyl-[acp] methyl ester in the system. 3-hydroxypimeloyl-[acp]-methyl-ester hydro-lyase (EC 4.2.1.59), encoded by lp_1670.
- NADPH + H+ + Enoylpimeloyl-[acp] methyl ester <-> NADP+ + Pimeloyl-[acyl-carrier protein] methyl ester in the system. pimelyl-[acyl-carrier protein]-methyl-ester:NADP+ oxidoreductase (EC 1.3.1.10), encoded by lp_1681.
- NADPH + H+ + 3-Ketoglutaryl-[acp] methyl ester <-> NADP+ + 3-Hydroxyglutaryl-[acp] methyl ester in the system. 3-hydroxyglutaryl-[acp]-methyl-ester:NADP+ oxidoreductase (EC 1.1.1.100), encoded by lp_1674 or lp_3033 or lp_3045 or lp_3500 or lp_2764 or lp_3110 or lp_3026 or lp_0159.
- 3-Hydroxyglutaryl-[acp] methyl ester <-> H2O + Enoylglutaryl-[acp] methyl ester in the system. 3-hydroxyglutaryl-[acp]-methyl-ester hydro-lyase (EC 4.2.1.59), encoded by lp_1670.
- NADPH + H+ + Enoylglutaryl-[acp] methyl ester <-> NADP+ + Glutaryl-[acp] methyl ester in the system. glutaryl-[acp]-methyl-ester:NADP+ oxidoreductase (EC 1.3.1.10), encoded by lp_1681.

Subsystem: Biotin metabolism